One subsystem of The Consensus Genome-Scale Metabolic Model of Yeast (SystemsBioinformatics/pub-data), a genome-scale metabolic model of Saccharomyces cerevisiae S288C: 3 reactions and 2 genes.

- H+ + NADH + oxygen + squalene -> (S)-2,3-epoxysqualene + H2O + NAD in the endoplasmic reticulum. squalene epoxidase (NAD) (EC 1.14.14.17), encoded by ERG1 [YGR175C].
- H+ + NADPH + oxygen + squalene -> (S)-2,3-epoxysqualene + H2O + NADP(+) in the endoplasmic reticulum. squalene epoxidase (NADP) (EC 1.14.14.17), encoded by ERG1 [YGR175C].
- 2 farnesyl diphosphate + H+ + NADPH -> 2 diphosphate + NADP(+) + squalene in the cytoplasm. squalene synthase (EC 2.5.1.21), encoded by ERG9 [YHR190W].

Genes: ERG1, ERG9

Subsystem: Sesquiterpenoid and triterpenoid biosynthesis